Pathway: Steroid biosynthesis - Geminocystis sp. NIES-3709
KEGG pathway gen00100
Organism: Geminocystis sp. NIES-3709 (Prokaryotes > Bacteria > Cyanobacteriota > Geminocystis)
The steps and any description are KEGG's general ones. This genome's genes are matched to them by orthology.
Class: Metabolism > Lipid metabolism

Reactions
  trans,trans-Farnesyl diphosphate => Presqualene diphosphate. 2 trans,trans-Farnesyl diphosphate <=> Diphosphate + Presqualene diphosphate (R00702, EC 2.5.1.21). Catalysed by farnesyl-diphosphate farnesyltransferase: GM3709_2090.
  Presqualene diphosphate => Squalene. Presqualene diphosphate + NADPH + H+ <=> Diphosphate + Squalene + NADP+ (R02872, EC 2.5.1.21). Catalysed by farnesyl-diphosphate farnesyltransferase: GM3709_2090.
